One subsystem of ecoli_k12 (kshitijtandon/fisabio-gapseq-workshop), a genome-scale metabolic model of an organism or community that the file does not name: 6 reactions and 3 genes.

reaction | equation | compartment | EC | gene rule | PMID
Nicotinate-nucleotide:dimethylbenzimidazole phospho-D-ribosyltransferase | Nicotinate ribonucleotide + Dimethylbenzimidazole <-> H+ + Niacin + alpha-Ribazole 5'-phosphate | cytosol | 2.4.2.21 | NP_416495.1 | -
alpha-ribazole 5-phosphate phosphatase | H2O + alpha-Ribazole 5'-phosphate -> Phosphate + alpha-Ribazole | cytosol | 3.1.3.73 | NP_415171.1 | -
Adenosylcobalamin 5'-phosphate synthase | alpha-Ribazole + Adenosylcobinamide-GDP <-> H+ + GMP + Calomide | cytosol | 2.7.8.26 | NP_416496.1 | -
Nicotinate-nucleotide 5-hydroxybenzimidazole phosphoribosyltransferase | Nicotinate ribonucleotide + 5-hydroxybenzimidazole -> H+ + Niacin + N1-(5-Phospho-alpha-D-ribosyl)-5-hydroxybenzimidazole | cytosol | 2.4.2.21 | NP_416495.1 | -
adenosylcobinamide-GDP ribazoletransferase | Adenosylcobinamide-GDP + N1-(5-Phospho-alpha-D-ribosyl)-5-hydroxybenzimidazole -> H+ + GMP + Coalpha-[alpha-(5-hydroxybenzimidazolyl)]-Cobeta-adenosylcobamide 5'-phosphate | cytosol | 2.7.8.26 | NP_416496.1 | -
adenosylcobalamin/?-ribazole phosphatase | H2O + Coalpha-[alpha-(5-hydroxybenzimidazolyl)]-Cobeta-adenosylcobamide 5'-phosphate -> Phosphate + Coalpha-[alpha-(5-hydroxybenzimidazolyl)]-Cobeta-adenosylcobamide | cytosol | 3.1.3.73 | NP_415171.1 | -

Genes: NP_416495.1, NP_415171.1, NP_416496.1

Subsystem: 5-methylbenzimidazolyl adenosylcobamide biosynthesis from adenosylcobinamide-GDP